Organism: Homo sapiens
Category: Metabolite Pathway / Metabolic

Description
A triglyceride (TG, triacylglycerol, TAG, or triacylglyceride) is an ester derived from glycerol and three fatty acids. Triglycerides are the main constituents of body fat in humans and other animals, as well as vegetable fat. They are also present in the blood to enable the bidirectional transference of adipose fat and blood glucose from the liver, and are a major component of human skin oils. (Wikipedia) De novo biosynthesis of triglycerides is also known as the phosphatidic acid pathway, and it is mainly associated with the liver and adipose tissue. All membrane-localized enzymes are coloured dark green in the image. First, dihydroxyacetone phosphate (or glycerone phosphate) from glycolysis is used by the cytosolic enzyme glycerol-3-phosphate dehydrogenase [NAD(+)] to synthesize sn-glycerol 3-phosphate. Second, the mitochondrial outer membrane enzyme glycerol-3-phosphate acyltransferase esterifies an acyl-group to the sn-1 position of sn-glycerol 3-phosphate to form 1-acyl-sn-glycerol 3-phosphate (lysophosphatidic acid or LPA). The next three steps are localized to the endoplasmic reticulum membrane. The enzyme 1-acyl-sn-glycerol-3-phosphate acyltransferase converts LPA into phosphatidic acid (1,2-diacyl-sn-glycerol 3-phosphate) by esterifying an acyl-group to the sn-2 position of the glycerol backbone. Next, magnesium-dependent phosphatidate phosphatase catalyzes the conversion of phosphatidic acid into diacylglycerol. Last, the enzyme diacylglycerol O-acyltransferase synthesizes triacylglycerol from diacylglycerol and a fatty acyl-CoA.

Steps
1. NADH + Dihydroxyacetone phosphate + Hydrogen Ion => NAD + Glycerol 3-phosphate; catalyst: Glycerol-3-phosphate dehydrogenase [NAD(+)], cytoplasmic (GPD1)
2. Docosanoyl-CoA + Glycerol 3-phosphate => Coenzyme A + LPA(22:0/0:0); catalyst: Glycerol-3-phosphate acyltransferase 1, mitochondrial (GPAM)
3. Anteisopentadecanoyl-CoA + LPA(22:0/0:0) => Coenzyme A + PA(22:0/a-15:0); catalyst: 1-acyl-sn-glycerol-3-phosphate acyltransferase alpha (AGPAT1)
4. Water + PA(22:0/a-15:0) => DG(22:0/a-15:0/0:0) + Phosphate; catalyst: Phosphatidate phosphatase LPIN1 (LPIN1)
5. Isononadecanoyl-CoA + DG(22:0/a-15:0/0:0) => Coenzyme A + TG(22:0/a-15:0/i-19:0); catalyst: Diacylglycerol O-acyltransferase 1 (DGAT1)

Linked pathways
Glycolysis via Dihydroxyacetone phosphate

Proteins
Glycerol-3-phosphate acyltransferase 1, mitochondrial (GPAM, Q9HCL2); Glycerol-3-phosphate dehydrogenase [NAD(+)], cytoplasmic (GPD1, P21695); 1-acyl-sn-glycerol-3-phosphate acyltransferase alpha (AGPAT1, Q99943); Diacylglycerol O-acyltransferase 1 (DGAT1, O75907); Phosphatidate phosphatase LPIN1 (LPIN1, Q14693)

Metabolites
Anteisopentadecanoyl-CoA; Coenzyme A; DG(22:0/a-15:0/0:0); Dihydroxyacetone phosphate; Docosanoyl-CoA; Glycerol 3-phosphate; Hydrogen Ion; Isononadecanoyl-CoA; LPA(22:0/0:0); NAD; NADH; PA(22:0/a-15:0); Phosphate; TG(22:0/a-15:0/i-19:0); Water

References
PMID 18238778, PMID 21873652, PMID 16214399, PMID 8944226, PMID 24549054, PMID 7772607, PMID 14702039, PMID 17974005

Pathway: De Novo Triacylglycerol Biosynthesis TG(22:0/a-15:0/i-19:0) (SMP0036387, PW037289)